Heme synthesis in Ruminococcus torques L2-14
Subsystem of AGORA 1.03 Ruminococcus torques L2-14, a genome-scale metabolic model of Ruminococcus torques L2-14. It holds 5 reactions and 1 gene.

1. Coproporphyrinogen Oxidase (O2 Required), EC 1.3.3.3
   Coproporphyrinogen III + 2 H+ + O2 → 2 CO2 + 2 H2O + Protoporphyrinogen IX  (cytosol)
   Genes: 657313.3.peg.2532

2. glutamate-1-semialdehyde aminotransferase, EC 5.4.3.8
   L-Glutamate 1-semialdehyde ⇌ 5-Amino-4-oxopentanoate  (cytosol)

3. Porphobilinogen Synthase, EC 4.2.1.24
   2 5-Amino-4-oxopentanoate → 2 H2O + H+ + Porphobilinogen  (cytosol)

4. Hydroxymethylbilane Synthase, EC 2.5.1.61, 4.3.1.8
   H2O + 4 Porphobilinogen → Hydroxymethylbilane + 4 Ammonium  (cytosol)

5. Uroporphyrinogen-Iii Synthase, EC 4.2.1.75
   Hydroxymethylbilane → H2O + Uroporphyrinogen III  (cytosol)